Fatty Acid Metabolism in Paenibacillus tuaregi Marseille P2472
Subsystem of EMBL GEMs Paenibacillus tuaregi Marseille P2472, a genome-scale metabolic model of Paenibacillus tuaregi Marseille P2472. It holds 5 reactions.
The model file names no subsystems; reactions are grouped by the subsystem or pathway that their identifiers have in BiGG, VMH, KEGG or MetaCyc, so a group may be only a fragment of its pathway.

- ATP + 9 CoA + 7 FAD + 8 H2O + 8 NAD+ + Octadecenoate (n-C18:1) => 9 Acetyl-CoA + AMP + 7 FADH2 + 8 H+ + 8 NADH + Diphosphate in the cytosol. FAO10, no gene assigned.
- H2O + Phosphatidylethanolamine (dihexadecanoyl, n-C16:0) => 2-Acyl-sn-glycero-3-phosphoethanolamine (n-C16:0) + H+ + Hexadecanoate (n-C16:0) in the cytosol. PLIPA1E160 (EC 3.1.1.32), no gene assigned.
- 3 H+ + Hexadecanoate (n-C16:0) + Malonyl-CoA + 2 NADPH => CO2 + CoA + H2O + 2 NADP+ + Octadecanoate (n-C18:0) in the cytosol. Fatty acid synthase  n C180 (EC 2.3.1.85), no gene assigned.
- ATP + 9 CoA + 8 FAD + 8 H2O + 8 NAD+ + Octadecanoate (n-C18:0) => 9 Acetyl-CoA + AMP + 8 FADH2 + 8 H+ + 8 NADH + Diphosphate in the cytosol. Fatty acid oxidation (octadecanoate), no gene assigned.
- H2O + Phosphatidylethanolamine (dioctadecanoyl, n-C18:0) => 2-Acyl-sn-glycero-3-phosphoethanolamine (n-C18:0) + H+ + Octadecanoate (n-C18:0) in the cytosol. PLIPA1E180 (EC 3.1.1.32), no gene assigned.